Pantothenate and CoA biosynthesis in Firmicutes bacterium CAG:65 / [Clostridium] sp. 2789STDY5608883 (metagenomic species pangenome msp_0055)
Subsystem of Gut microbiome atlas model msp_0055, a genome-scale metabolic model of Firmicutes bacterium CAG:65 / [Clostridium] sp. 2789STDY5608883 (metagenomic species pangenome msp_0055). It holds 12 reactions.
The model file names no subsystems; reactions are grouped by the subsystem or pathway that their identifiers have in BiGG, VMH, KEGG or MetaCyc, so a group may be only a fragment of its pathway.

- 2 Pyruvate + H+ => CO2 + ALCTT in the cytosol. 2-Acetolactate pyruvate-lyase (carboxylating) (EC 2.2.1.6, 4.1.3.18), no gene assigned.
- NADPH + H+ + ALCTT => NADP + 2,3-Dihydroxy-isovalerate in the cytosol. 2,3-Dihydroxy-3-methylbutanoate:NADP+ oxidoreductase (isomerizing) (EC 1.1.1.86), no gene assigned.
- 2,3-Dihydroxy-isovalerate => H2O + 3-Methyl-2-oxobutanoate in the cytosol. 2,3-Dihydroxy-3-methylbutanoate hydro-lyase (EC 4.2.1.9), no gene assigned.
- NADPH + H+ + 2-Dehydropantoate => NADP + Pantoate in the cytosol. (R)-Pantoate:NADP+ 2-oxidoreductase (EC 1.1.1.169), no gene assigned.
- ATP + Pantetheine => ADP + Phosphopantetheine in the cytosol. ATP:pantothenate 4'-phosphotransferase (EC 2.7.1.33, 2.7.1.34), no gene assigned.
- ATP + Phosphopantetheine <=> PPi + Dephospho-CoA in the cytosol. ATP:pantetheine-4'-phosphate adenylyltransferase (EC 2.7.7.3), no gene assigned.
- ATP + Dephospho-CoA => ADP + CoA in the cytosol. ATP:dephospho-CoA 3'-phosphotransferase (EC 2.7.1.24), no gene assigned.
- H2O + Dephospho-CoA => AMP + Phosphopantetheine in the cytosol. Dephospho-CoA nucleotidohydrolase (EC 3.6.1.9), no gene assigned.
- ATP + N-Pantothenoylcysteine <=> ADP + (R)-4'-Phosphopantothenoyl-L-cysteine in the cytosol. ATP:pantothenate 4'-phosphotransferase (EC 2.7.1.33), no gene assigned.
- H+ + (R)-4'-Phosphopantothenoyl-L-cysteine => CO2 + Phosphopantetheine in the cytosol. N-[(R)-4'-Phosphopantothenoyl]-L-cysteine carboxy-lyase (EC 4.1.1.36), no gene assigned.
- CoA + apo-ACP => Adenosine 3-5-bisphosphate + ACP in the cytosol. CoA:apo-[acyl-carrier-protein] pantetheinephosphotransferase (EC 2.7.8.7), no gene assigned.
- ATP + PAN => ADP + 4-phosphopantothenate in the cytosol. ATP:pantothenate 4'-phosphotransferase (EC 2.7.1.33), no gene assigned.